2015_07_24_model (marichards/methanococcus): Glycerolipid and Glycerophospholipid Metabolism (Bacteria)
Organism: an organism or community that the file does not name
30 reactions and 5 genes.

1. isohexadecanoyl-phosphatidate cytidylyltransferase, EC 2.7.7.41
   1_2-diisohexadecanoyl-sn-glycerol_3-phosphate + CTP ⇌ CDP-1_2-diisohexadecanoylglycerol + PPi  (cytosol)
   Genes: mmp1698

2. isohexadecanoyl-CDPdiacylglycerol-serine O-phosphatidyltransferase, EC 2.7.8.8
   L-Serine + CDP-1_2-diisohexadecanoylglycerol → H + CMP + Diisohexadecanoylphosphatidylserine  (cytosol)
   Genes: mmp1171

3. CDP-diacylglycerol synthetase (n-C18:0), EC 2.7.7.41
   CTP + 1_2-dioctadecanoyl-sn-glycerol_3-phosphate ⇌ PPi + CDP-1_2-dioctadecanoylglycerol  (cytosol)
   Genes: mmp1698

4. Phosphatidylserine syntase (n-C18:0), EC 2.7.8.8
   L-Serine + CDP-1_2-dioctadecanoylglycerol → H + CMP + phosphatidylserine_dioctadecanoyl  (cytosol)
   Genes: mmp1171

5. anteisoheptadecanoyl-phosphatidate cytidylyltransferase, EC 2.7.7.41
   CTP + 1_2-dianteisoheptadecanoyl-sn-glycerol_3-phosphate ⇌ PPi + CDP-1_2-dianteisoheptadecanoylglycerol  (cytosol)
   Genes: mmp1698

6. anteisoheptadecanoyl-CDPdiacylglycerol-serine O-phosphatidyltransferase, EC 2.7.8.8
   L-Serine + CDP-1_2-dianteisoheptadecanoylglycerol → H + CMP + Dianteisoheptadecanoylphosphatidylserine  (cytosol)
   Genes: mmp1171

7. CDP-diacylglycerol synthetase (n-C14:1), EC 2.7.7.41
   CTP + 1_2-ditetradec-7-enoyl-sn-glycerol_3-phosphate ⇌ PPi + CDP-1_2-ditetradec-7-enoylglycerol  (cytosol)
   Genes: mmp1698

8. Phosphatidylserine syntase (n-C14:1), EC 2.7.8.8
   L-Serine + CDP-1_2-ditetradec-7-enoylglycerol → H + CMP + phosphatidylserine_ditetradec-7-enoyl  (cytosol)
   Genes: mmp1171

9. CDP-diacylglycerol synthetase (n-C16:0), EC 2.7.7.41
   CTP + 1_2-dihexadecanoyl-sn-glycerol_3-phosphate ⇌ PPi + CDP-1_2-dihexadecanoylglycerol  (cytosol)
   Genes: mmp1698

10. Phosphatidylserine syntase (n-C16:0), EC 2.7.8.8
   L-Serine + CDP-1_2-dihexadecanoylglycerol → H + CMP + phosphatidylserine_dihexadecanoyl  (cytosol)
   Genes: mmp1171

11. CDP-diacylglycerol synthetase (n-C18:1), EC 2.7.7.41
   CTP + 1_2-dioctadec-11-enoyl-sn-glycerol_3-phosphate ⇌ PPi + CDP-1_2-dioctadec-11-enoylglycerol  (cytosol)
   Genes: mmp1698

12. Phosphatidylserine syntase (n-C18:1), EC 2.7.8.8
   L-Serine + CDP-1_2-dioctadec-11-enoylglycerol → H + CMP + phosphatidylserine_dioctadec-11-enoyl  (cytosol)
   Genes: mmp1171

13. Glycerol:NAD+ oxidoreductase, EC 1.1.1.1, 1.1.1.2, 1.1.1.21, 1.1.1.72
   NAD + Glycerol ⇌ H + NADH + D-Glyceraldehyde  (cytosol)
   Genes: mmp0802

14. isotetradecanoyl-phosphatidate cytidylyltransferase, EC 2.7.7.41
   CTP + 1_2-diisotetradecanoyl-sn-glycerol_3-phosphate ⇌ PPi + CDP-1_2-diisotetradecanoylglycerol  (cytosol)
   Genes: mmp1698

15. isotetradecanoyl-CDPdiacylglycerol-serine O-phosphatidyltransferase, EC 2.7.8.8
   L-Serine + CDP-1_2-diisotetradecanoylglycerol → H + CMP + Diisotetradecanoylphosphatidylserine  (cytosol)
   Genes: mmp1171

16. CDP-diacylglycerol synthetase (n-C14:0), EC 2.7.7.41
   CTP + 1_2-ditetradecanoyl-sn-glycerol_3-phosphate ⇌ PPi + CDP-1_2-ditetradecanoylglycerol  (cytosol)
   Genes: mmp1698

17. Phosphatidylserine syntase (n-C14:0), EC 2.7.8.8
   L-Serine + CDP-1_2-ditetradecanoylglycerol → H + CMP + phosphatidylserine_ditetradecanoyl  (cytosol)
   Genes: mmp1171

18. isopentadecanoyl-phosphatidate cytidylyltransferase, EC 2.7.7.41
   CTP + 1_2-diisopentadecanoyl-sn-glycerol_3-phosphate ⇌ PPi + CDP-1_2-diisopentadecanoylglycerol  (cytosol)
   Genes: mmp1698

19. isopentadecanoyl-CDPdiacylglycerol-serine O-phosphatidyltransferase, EC 2.7.8.8
   L-Serine + CDP-1_2-diisopentadecanoylglycerol → H + CMP + Diisopentadecanoylphosphatidylserine  (cytosol)
   Genes: mmp1171

20. Ethanol:NAD+ oxidoreductase, EC 1.1.1.1, 1.1.1.71
   NAD + Ethanol ⇌ H + NADH + Acetaldehyde  (cytosol)
   Genes: mmp0802

21. CDP-diacylglycerol synthetase (n-C12:0), EC 2.7.7.41
   CTP + 1_2-didodecanoyl-sn-glycerol_3-phosphate ⇌ PPi + CDP-1_2-didodecanoylglycerol  (cytosol)
   Genes: mmp1698

22. Phosphatidylserine syntase (n-C12:0), EC 2.7.8.8
   L-Serine + CDP-1_2-didodecanoylglycerol → H + CMP + phosphatidylserine_didodecanoyl  (cytosol)
   Genes: mmp1171

23. anteisopentadecanoyl-phosphatidate cytidylyltransferase, EC 2.7.7.41
   CTP + 1_2-dianteisopentadecanoyl-sn-glycerol_3-phosphate ⇌ CDP-1_2-dianteisopentadecanoylglycerol + PPi  (cytosol)
   Genes: mmp1698

24. anteisopentadecanoyl-CDPdiacylglycerol-serine O-phosphatidyltransferase, EC 2.7.8.8
   L-Serine + CDP-1_2-dianteisopentadecanoylglycerol → H + Dianteisopentadecanoylphosphatidylserine + CMP  (cytosol)
   Genes: mmp1171

25. CDP-diacylglycerol synthetase (n-C16:1), EC 2.7.7.41
   CTP + 1_2-dihexadec-9-enoyl-sn-glycerol_3-phosphate ⇌ PPi + CDP-1_2-dihexadec-9-enoylglycerol  (cytosol)
   Genes: mmp1698

26. Phosphatidylserine syntase (n-C16:1), EC 2.7.8.8
   L-Serine + CDP-1_2-dihexadec-9-enoylglycerol → H + CMP + phosphatidylserine_dihexadec-9-enoyl  (cytosol)
   Genes: mmp1171

27. D-Glyceraldehyde-3-phosphate ketol-isomerase, EC 5.3.1.1
   Glyceraldehyde3-phosphate ⇌ Glycerone-phosphate  (cytosol)
   Genes: mmp0687

28. isoheptadecanoyl-phosphatidate cytidylyltransferase, EC 2.7.7.41
   CTP + 1_2-diisoheptadecanoyl-sn-glycerol_3-phosphate ⇌ PPi + CDP-1_2-diisoheptadecanoylglycerol  (cytosol)
   Genes: mmp1698

29. isoheptadecanoyl-CDPdiacylglycerol-serine O-phosphatidyltransferase, EC 2.7.8.8
   L-Serine + CDP-1_2-diisoheptadecanoylglycerol → H + CMP + Diisoheptadecanoylphosphatidylserine  (cytosol)
   Genes: mmp1171

30. aldehyde dehydrogenase (aminoacetaldehyde, NAD)
   H2O + NAD + Aminoacetaldehyde → 2 H + NADH + Glycine  (cytosol)
   Genes: mmp1487